Cardiolipin Biosynthesis CL(a-13:0/18:2(9Z,11Z)/a-17:0/i-13:0) (SMP0043383, PW044287)

Organism: Homo sapiens
Category: Disease

Summary
Cardiolipin (CL) is an important component of the inner mitochondrial membrane where it constitutes about 20% of the total lipid composition. It is essential for the optimal function of numerous enzymes that are involved in mitochondrial energy metabolism. (Wikipedia) Cardiolipin biosynthesis occurs mainly in the mitochondria, but there also exists an alternative synthesis route for CDP-diacylglycerol that takes place in the endoplasmic reticulum. This second route may supplement this pathway. All membrane-localized enzymes are coloured dark green in the image. First, dihydroxyacetone phosphate (or glycerone phosphate) from glycolysis is used by the cytosolic enzyme glycerol-3-phosphate dehydrogenase [NAD(+)] to synthesize sn-glycerol 3-phosphate. Second, the mitochondrial outer membrane enzyme glycerol-3-phosphate acyltransferase esterifies an acyl-group to the sn-1 position of sn-glycerol 3-phosphate to form 1-acyl-sn-glycerol 3-phosphate (lysophosphatidic acid or LPA). Third, the enzyme 1-acyl-sn-glycerol-3-phosphate acyltransferase converts LPA into phosphatidic acid (PA or 1,2-diacyl-sn-glycerol 3-phosphate) by esterifying an acyl-group to the sn-2 position of the glycerol backbone. PA is then transferred to the inner mitochondrial membrane to continue cardiolipin synthesis. Fourth, magnesium-dependent phosphatidate cytidylyltransferase catalyzes the conversion of PA into CDP-diacylglycerol. Fifth, CDP-diacylglycerol--glycerol-3-phosphate 3-phosphatidyltransferase synthesizes phosphatidylglycerophosphate (PGP). Sixth, phosphatidylglycerophosphatase and protein-tyrosine phosphatase dephosphorylates PGP to form phosphatidylglycerol (PG). Last, cardiolipin synthase catalyzes the synthesis of cardiolipin by transferring a phosphatidyl group from a second CDP-diacylglycerol to PG. It requires a divalent metal cation cofactor. Newly synthesized cardiolipins undergo remodeling, a process carried out by the enzyme tafazzin. A mutated tafazzin gene disrupts this post-synthetic remodeling and causes Barth syndrome (BTHS), an X-linked human disease (PMID: 16973164). BTHS patients seem to lack acyl specificity and consequently, many potential cardiolipin species can exist (PMID: 16226238).

Proteins
Phosphatidate cytidylyltransferase 2 (CDS2, O95674); Cardiolipin synthase (CRLS1, Q9UJA2); CDP-diacylglycerol--glycerol-3-phosphate 3-phosphatidyltransferase, mitochondrial (PGS1, Q32NB8); Glycerol-3-phosphate acyltransferase 1, mitochondrial (GPAM, Q9HCL2); Glycerol-3-phosphate dehydrogenase [NAD(+)], cytoplasmic (GPD1, P21695); Phosphatidylglycerophosphatase and protein-tyrosine phosphatase 1 (PTPMT1, Q8WUK0); 1-acyl-sn-glycerol-3-phosphate acyltransferase epsilon (AGPAT5, Q9NUQ2)

Metabolites
(9Z,11Z)-Octadecadienoyl-CoA; Anteisotridecanoyl-CoA; CDP-DG(a-13:0/18:2(9Z,11Z)); CDP-DG(a-17:0/i-13:0); CL(a-13:0/18:2(9Z,11Z)/a-17:0/i-13:0); Coenzyme A; Cytidine monophosphate; Cytidine triphosphate; Dihydroxyacetone phosphate; Glycerol 3-phosphate; Hydrogen Ion; LPA(a-13:0/0:0); NAD; NADH; PA(a-13:0/18:2(9Z,11Z)); PG(a-13:0/18:2(9Z,11Z)); PGP(a-13:0/18:2(9Z,11Z)); Phosphate; Pyrophosphate; Water

Reactions and transport
1. NADH + Dihydroxyacetone phosphate + Hydrogen Ion => NAD + Glycerol 3-phosphate; catalyst: Glycerol-3-phosphate dehydrogenase [NAD(+)], cytoplasmic (GPD1)
2. Anteisotridecanoyl-CoA + Glycerol 3-phosphate => Coenzyme A + LPA(a-13:0/0:0); catalyst: Glycerol-3-phosphate acyltransferase 1, mitochondrial (GPAM)
3. LPA(a-13:0/0:0) + (9Z,11Z)-Octadecadienoyl-CoA => Coenzyme A + PA(a-13:0/18:2(9Z,11Z)); catalyst: 1-acyl-sn-glycerol-3-phosphate acyltransferase epsilon (AGPAT5)
4. Cytidine triphosphate + PA(a-13:0/18:2(9Z,11Z)) => CDP-DG(a-13:0/18:2(9Z,11Z)) + Pyrophosphate; catalyst: Phosphatidate cytidylyltransferase 2 (CDS2); EC 2.7.7.41
5. CDP-DG(a-13:0/18:2(9Z,11Z)) + Glycerol 3-phosphate => Cytidine monophosphate + PGP(a-13:0/18:2(9Z,11Z)); catalyst: CDP-diacylglycerol--glycerol-3-phosphate 3-phosphatidyltransferase, mitochondrial (PGS1); EC 2.7.8.5
6. Water + PGP(a-13:0/18:2(9Z,11Z)) => PG(a-13:0/18:2(9Z,11Z)) + Phosphate; catalyst: Phosphatidylglycerophosphatase and protein-tyrosine phosphatase 1 (PTPMT1)
7. PG(a-13:0/18:2(9Z,11Z)) + CDP-DG(a-17:0/i-13:0) => Cytidine monophosphate + CL(a-13:0/18:2(9Z,11Z)/a-17:0/i-13:0); catalyst: Cardiolipin synthase (CRLS1)

Linked pathways
Glycolysis via Dihydroxyacetone phosphate

References
PMID 16678169, PMID 21173190, PMID 22409430, PMID 18238778, PMID 16460752, PMID 24549054, PMID 7772607, PMID 14702039, PMID 17974005